Lactobacillus plantarum strain TMW 1.277 (Tjmoutinho/Lactobacillus): Methane metabolism
Organism: Lactiplantibacillus plantarum
3 reactions and 5 genes.
The model file names no subsystems; reactions are grouped by the subsystem or pathway that their identifiers have in BiGG, VMH, KEGG or MetaCyc, so a group may be only a fragment of its pathway.

- ATP + D-fructose-6-phosphate ⇌ ADP + H+ + D-fructose-1,6-bisphosphate in the cytosol. ATP:D-fructose-6-phosphate 1-phosphotransferase (EC 2.7.1.11), encoded by 1590_._470_._peg_._1558 or (1590_._470_._peg_._1115 or 1590_._470_._peg_._864).
- H2O + D-fructose-1,6-bisphosphate → Phosphate + D-fructose-6-phosphate in the cytosol. D-Fructose-1,6-bisphosphate 1-phosphohydrolase (EC 3.1.3.11), encoded by 1590_._470_._peg_._2163.
- D-fructose-1,6-bisphosphate ⇌ Glycerone-phosphate + Glyceraldehyde3-phosphate in the cytosol. D-fructose-1,6-bisphosphate D-glyceraldehyde-3-phosphate-lyase (glycerone-phosphate-forming) (EC 4.1.2.13), encoded by 1590_._470_._peg_._285.

Genes: 1590_._470_._peg_._1558, 1590_._470_._peg_._1115, 1590_._470_._peg_._864, 1590_._470_._peg_._2163, 1590_._470_._peg_._285